# Cardiolipin Biosynthesis CL(16:1(9Z)/18:0/20:4(5Z,8Z,11Z,14Z)/14:0) (SMP0284276)

Organism: Mus musculus
Category: Metabolite Pathway / Metabolic

## Description
Cardiolipin (CL) is an important component of the inner mitochondrial membrane where it constitutes about 20% of the total lipid composition. It is essential for the optimal function of numerous enzymes that are involved in mitochondrial energy metabolism (Wikipedia). Cardiolipin biosynthesis occurs mainly in the mitochondria, but there also exists an alternative synthesis route for CDP-diacylglycerol that takes place in the endoplasmic reticulum. This second route may supplement this pathway. All membrane-localized enzymes are coloured dark green in the image. First, dihydroxyacetone phosphate (or glycerone phosphate) from glycolysis is used by the cytosolic enzyme glycerol-3-phosphate dehydrogenase [NAD(+)] to synthesize sn-glycerol 3-phosphate. Second, the mitochondrial outer membrane enzyme glycerol-3-phosphate acyltransferase esterifies an acyl-group to the sn-1 position of sn-glycerol 3-phosphate to form 1-acyl-sn-glycerol 3-phosphate (lysophosphatidic acid or LPA). Third, the enzyme 1-acyl-sn-glycerol-3-phosphate acyltransferase converts LPA into phosphatidic acid (PA or 1,2-diacyl-sn-glycerol 3-phosphate) by esterifying an acyl-group to the sn-2 position of the glycerol backbone. PA is then transferred to the inner mitochondrial membrane to continue cardiolipin synthesis. Fourth, magnesium-dependent phosphatidate cytidylyltransferase catalyzes the conversion of PA into CDP-diacylglycerol. Fifth, CDP-diacylglycerol--glycerol-3-phosphate 3-phosphatidyltransferase synthesizes phosphatidylglycerophosphate (PGP). Sixth, phosphatidylglycerophosphatase and protein-tyrosine phosphatase dephosphorylates PGP to form phosphatidylglycerol (PG). Last, cardiolipin synthase catalyzes the synthesis of cardiolipin by transferring a phosphatidyl group from a second CDP-diacylglycerol to PG. It requires a divalent metal cation cofactor.

## Proteins
Glycerol-3-phosphate dehydrogenase [NAD(+)], cytoplasmic (Gpd1, P13707); Glycerol-3-phosphate dehydrogenase [NAD(+)], cytoplasmic (Gpd1, Q5DTS5); 1-Acyl-sn-glycerol-3-phosphate acyltransferase epsilon (Agpat5, Q9D1E8); 1-acyl-sn-glycerol-3-phosphate acyltransferase epsilon (Agpat5, Q8CGN6); Phosphatidate cytidylyltransferase 2 (Cds2, Q99L43); Phosphatidate cytidylyltransferase 2 (Cds2, Q6NSU1); CDP-diacylglycerol--glycerol-3-phosphate 3-phosphatidyltransferase, mitochondrial (Pgs1, Q8BHF7); CDP-diacylglycerol--glycerol-3-phosphate 3-phosphatidyltransferase, mitochondrial (Pgs1, Q8R4R7); Phosphatidylglycerophosphatase and protein-tyrosine phosphatase 1 (Ptpmt1, Q66GT5); Phosphatidylglycerophosphatase and protein-tyrosine phosphatase 1 (Ptpmt1, Q9D622); Glycerol-3-phosphate acyltransferase; Cardiolipin synthase

## Genes in the diagram
Gpam, Crls1

## Metabolites
CDP-DG(16:1(9Z)/18:0); Coenzyme A; Cytidine monophosphate; Cytidine triphosphate; Dihydroxyacetone phosphate; Glycerol 3-phosphate; Hydrogen Ion; LysoPA(16:1(9Z)/0:0); NAD; NADH; PA(16:1(9Z)/18:0); PG(16:0/16:0); PGP(16:1(9Z)/18:0); Phosphate; Pyrophosphate; Stearoyl-CoA; Water

## Reactions among these elements
1. Dihydroxyacetone phosphate + NADH => Glycerol 3-phosphate + NAD; catalysed by Glycerol-3-phosphate dehydrogenase [NAD(+)], cytoplasmic (Gpd1)
2. LysoPA(16:1(9Z)/0:0) + Stearoyl-CoA => PA(16:1(9Z)/18:0) + Coenzyme A; catalysed by 1-Acyl-sn-glycerol-3-phosphate acyltransferase epsilon (Agpat5)
3. Cytidine triphosphate + PA(16:1(9Z)/18:0) => Pyrophosphate + CDP-DG(16:1(9Z)/18:0); catalysed by Phosphatidate cytidylyltransferase 2 (Cds2)
4. CDP-DG(16:1(9Z)/18:0) + Glycerol 3-phosphate => PGP(16:1(9Z)/18:0) + Cytidine monophosphate; catalysed by CDP-diacylglycerol--glycerol-3-phosphate 3-phosphatidyltransferase, mitochondrial (Pgs1)

## References
PMID 3027100, PMID 3755721, PMID 3015943, PMID 1721057, PMID 16682971, PMID 16141072